# Cardiolipin Biosynthesis CL(i-15:0/i-18:0/a-25:0/a-25:0) (PW551613)

Organism: Mus musculus
Category: Metabolic
Propagated by homology from PW485036

## Description
Cardiolipin (CL) is an important component of the inner mitochondrial membrane where it constitutes about 20% of the total lipid composition. It is essential for the optimal function of numerous enzymes that are involved in mitochondrial energy metabolism (Wikipedia). Cardiolipin biosynthesis occurs mainly in the mitochondria, but there also exists an alternative synthesis route for CDP-diacylglycerol that takes place in the endoplasmic reticulum. This second route may supplement this pathway. All membrane-localized enzymes are coloured dark green in the image. First, dihydroxyacetone phosphate (or glycerone phosphate) from glycolysis is used by the cytosolic enzyme glycerol-3-phosphate dehydrogenase [NAD(+)] to synthesize sn-glycerol 3-phosphate. Second, the mitochondrial outer membrane enzyme glycerol-3-phosphate acyltransferase esterifies an acyl-group to the sn-1 position of sn-glycerol 3-phosphate to form 1-acyl-sn-glycerol 3-phosphate (lysophosphatidic acid or LPA). Third, the enzyme 1-acyl-sn-glycerol-3-phosphate acyltransferase converts LPA into phosphatidic acid (PA or 1,2-diacyl-sn-glycerol 3-phosphate) by esterifying an acyl-group to the sn-2 position of the glycerol backbone. PA is then transferred to the inner mitochondrial membrane to continue cardiolipin synthesis. Fourth, magnesium-dependent phosphatidate cytidylyltransferase catalyzes the conversion of PA into CDP-diacylglycerol. Fifth, CDP-diacylglycerol--glycerol-3-phosphate 3-phosphatidyltransferase synthesizes phosphatidylglycerophosphate (PGP). Sixth, phosphatidylglycerophosphatase and protein-tyrosine phosphatase dephosphorylates PGP to form phosphatidylglycerol (PG). Last, cardiolipin synthase catalyzes the synthesis of cardiolipin by transferring a phosphatidyl group from a second CDP-diacylglycerol to PG. It requires a divalent metal cation cofactor.

## Proteins
Glycerol-3-phosphate dehydrogenase [NAD(+)], cytoplasmic (Gpd1, P13707); Glycerol-3-phosphate dehydrogenase [NAD(+)], cytoplasmic (Gpd1, Q5DTS5); 1-Acyl-sn-glycerol-3-phosphate acyltransferase epsilon (Agpat5, Q9D1E8); 1-acyl-sn-glycerol-3-phosphate acyltransferase epsilon (Agpat5, Q8CGN6); Phosphatidate cytidylyltransferase 2 (Cds2, Q99L43); Phosphatidate cytidylyltransferase 2 (Cds2, Q6NSU1); CDP-diacylglycerol--glycerol-3-phosphate 3-phosphatidyltransferase, mitochondrial (Pgs1, Q8BHF7); CDP-diacylglycerol--glycerol-3-phosphate 3-phosphatidyltransferase, mitochondrial (Pgs1, Q8R4R7); Phosphatidylglycerophosphatase and protein-tyrosine phosphatase 1 (Ptpmt1, Q66GT5); Phosphatidylglycerophosphatase and protein-tyrosine phosphatase 1 (Ptpmt1, Q9D622); Glycerol-3-phosphate acyltransferase; Cardiolipin synthase

## Genes in the diagram
Gpam, Crls1

## Metabolites
CDP-DG(a-25:0/a-25:0); CDP-DG(i-15:0/i-18:0); Coenzyme A; Cytidine monophosphate; Cytidine triphosphate; Dihydroxyacetone phosphate; Glycerol 3-phosphate; Hydrogen Ion; Isooctadecanoyl-CoA; Isopentadecanoyl-CoA; LysoPA(i-15:0/0:0); NAD; NADH; PG(16:0/16:0); Phosphate; Pyrophosphate; Water

## Reactions among these elements
1. Dihydroxyacetone phosphate + NADH => Glycerol 3-phosphate + NAD; catalysed by Glycerol-3-phosphate dehydrogenase [NAD(+)], cytoplasmic (Gpd1)
2. Isopentadecanoyl-CoA + Glycerol 3-phosphate => Coenzyme A + LysoPA(i-15:0/0:0); catalysed by Glycerol-3-phosphate acyltransferase